LF82 (PaulineGHG/aucomana): peptidoglycan recycling I
Organism: an organism or community that the file does not name
12 reactions and 16 genes.

reaction | equation | compartment | EC | gene rule | PMID
N-acetylmuramic acid L-alanine amidase | GlcNAc-1,6-anhMurNAc-L-Ala-γ-D-Glu-DAP-D-Ala + H2O → N-acetyl-β-D-glucosamine-1,6-anhydro-N-acetyl-β-D-muramate + L-alanyl-γ-D-glutamyl-meso-2,6-diaminopimeloyl-D-alanine | cytosol | - | (LF82_0082) or (LF82_0086) or (LF82_0081) or (LF82_0083) or (LF82_2667) | -
Beta-hexosaminidase | N-acetyl-β-D-glucosamine-1,6-anhydro-N-acetyl-β-D-muramate + H2O → N-acetyl-β-D-glucosamine + 1,6-anhydro-N-acetyl-β-muramate | cytosol | - | LF82_1445 | -
Anhydro-N-acetylmuramic acid kinase | 1,6-anhydro-N-acetyl-β-muramate + ATP + H2O → H+ + N-acetyl-D-muramate 6-phosphate + ADP | cytosol | - | LF82_0092 | -
N-acetylmuramic acid 6-phosphate etherase | N-acetyl-D-muramate 6-phosphate + H2O ⇌ N-acetyl-D-glucosamine 6-phosphate + (R)-lactate | cytosol | - | LF82_1424 | -
N-acetylglucosamine-6-phosphate deacetylase | N-acetyl-D-glucosamine 6-phosphate + H2O → D-glucosamine 6-phosphate + acetate | cytosol | - | (LF82_1439) or (LF82_515) | -
Phosphoglucosamine mutase | D-glucosamine 6-phosphate ⇌ α-D-glucosamine 1-phosphate | cytosol | - | LF82_0843 | -
Acetyl-CoA:D-glucosamine-1-phosphate N-acetyltransferase | acetyl-CoA + α-D-glucosamine 1-phosphate → N-acetyl-α-D-glucosamine 1-phosphate + CoA + H+ | cytosol | - | LF82_0845 | -
UTP:N-acetyl-alpha-D-glucosamine-1-phosphate uridylyltransferase | UTP + H+ + N-acetyl-α-D-glucosamine 1-phosphate → UDP-N-acetyl-α-D-glucosamine + diphosphate | cytosol | - | LF82_0845 | -
UDP-N-acetylglucosamine 1-carboxyvinyltransferase | UDP-N-acetyl-α-D-glucosamine + phosphoenolpyruvate → UDP-N-acetyl-α-D-glucosamine-enolpyruvate + phosphate | cytosol | - | LF82_1415 | -
UDP-N-acetylmuramate:NADP+ oxidoreductase | H+ + NADPH + UDP-N-acetyl-α-D-glucosamine-enolpyruvate → NADP+ + UDP-N-acetyl-α-D-muramate | cytosol | - | LF82_1416 | -
RXN0-2361 | UDP-N-acetyl-α-D-muramate + L-alanyl-γ-D-glutamyl-meso-diaminopimelate + ATP → UDP-N-acetyl-α-D-muramoyl-L-alanyl-γ-D-glutamyl-meso-2,6-diaminopimelate + ADP + H+ + phosphate | cytosol | - | LF82_1383 | -
Muramoyltetrapeptide carboxypeptidase | L-alanyl-γ-D-glutamyl-meso-2,6-diaminopimeloyl-D-alanine + H2O → L-alanyl-γ-D-glutamyl-meso-diaminopimelate + D-alanine | cytosol | - | LF82_1171 | -